Cardiolipin Biosynthesis CL(22:5(7Z,10Z,13Z,16Z,19Z)/18:2(9Z,12Z)/22:5(7Z,10Z,13Z,16Z,19Z)/22:5(4Z,7Z,10Z,13Z,16Z)) (SMP0030106, PW030984)

Organism: Homo sapiens
Category: Metabolic

Summary
Cardiolipin (CL) is an important component of the inner mitochondrial membrane where it constitutes about 20% of the total lipid composition. It is essential for the optimal function of numerous enzymes that are involved in mitochondrial energy metabolism. (Wikipedia) Cardiolipin biosynthesis occurs mainly in the mitochondria, but there also exists an alternative synthesis route for CDP-diacylglycerol that takes place in the endoplasmic reticulum. This second route may supplement this pathway. All membrane-localized enzymes are coloured dark green in the image. First, dihydroxyacetone phosphate (or glycerone phosphate) from glycolysis is used by the cytosolic enzyme glycerol-3-phosphate dehydrogenase [NAD(+)] to synthesize sn-glycerol 3-phosphate. Second, the mitochondrial outer membrane enzyme glycerol-3-phosphate acyltransferase esterifies an acyl-group to the sn-1 position of sn-glycerol 3-phosphate to form 1-acyl-sn-glycerol 3-phosphate (lysophosphatidic acid or LPA). Third, the enzyme 1-acyl-sn-glycerol-3-phosphate acyltransferase converts LPA into phosphatidic acid (PA or 1,2-diacyl-sn-glycerol 3-phosphate) by esterifying an acyl-group to the sn-2 position of the glycerol backbone. PA is then transferred to the inner mitochondrial membrane to continue cardiolipin synthesis. Fourth, magnesium-dependent phosphatidate cytidylyltransferase catalyzes the conversion of PA into CDP-diacylglycerol. Fifth, CDP-diacylglycerol--glycerol-3-phosphate 3-phosphatidyltransferase synthesizes phosphatidylglycerophosphate (PGP). Sixth, phosphatidylglycerophosphatase and protein-tyrosine phosphatase dephosphorylates PGP to form phosphatidylglycerol (PG). Last, cardiolipin synthase catalyzes the synthesis of cardiolipin by transferring a phosphatidyl group from a second CDP-diacylglycerol to PG. It requires a divalent metal cation cofactor.

Proteins
Phosphatidate cytidylyltransferase 2 (CDS2, O95674); Cardiolipin synthase (CRLS1, Q9UJA2); CDP-diacylglycerol--glycerol-3-phosphate 3-phosphatidyltransferase, mitochondrial (PGS1, Q32NB8); Glycerol-3-phosphate acyltransferase 1, mitochondrial (GPAM, Q9HCL2); Glycerol-3-phosphate dehydrogenase [NAD(+)], cytoplasmic (GPD1, P21695); Phosphatidylglycerophosphatase and protein-tyrosine phosphatase 1 (PTPMT1, Q8WUK0); 1-acyl-sn-glycerol-3-phosphate acyltransferase epsilon (AGPAT5, Q9NUQ2)

Metabolites
CDP-DG(22:5(7Z,10Z,13Z,16Z,19Z)/18:2(9Z,12Z)); CDP-DG(22:5(7Z,10Z,13Z,16Z,19Z)/22:5(4Z,7Z,10Z,13Z,16Z)); CL(22:5(7Z,10Z,13Z,16Z,19Z)/18:2(9Z,12Z)/22:5(7Z,10Z,13Z,16Z,19Z)/22:5(4Z,7Z,10Z,13Z,16Z)); Clupanodonoyl-CoA; Coenzyme A; Cytidine monophosphate; Cytidine triphosphate; Dihydroxyacetone phosphate; Glycerol 3-phosphate; Hydrogen Ion; LPA(22:5(7Z,10Z,13Z,16Z,19Z)/0:0); Linoleoyl-CoA; NAD; NADH; PA(22:5(7Z,10Z,13Z,16Z,19Z)/18:2(9Z,12Z)); PG(22:5(7Z,10Z,13Z,16Z,19Z)/18:2(9Z,12Z)); PGP(22:5(7Z,10Z,13Z,16Z,19Z)/18:2(9Z,12Z)); Phosphate; Pyrophosphate; Water

Reactions and transport
1. NADH + Dihydroxyacetone phosphate + Hydrogen Ion => NAD + Glycerol 3-phosphate; enzyme: Glycerol-3-phosphate dehydrogenase [NAD(+)], cytoplasmic (GPD1)
2. Clupanodonoyl-CoA + Glycerol 3-phosphate => Coenzyme A + LPA(22:5(7Z,10Z,13Z,16Z,19Z)/0:0); enzyme: Glycerol-3-phosphate acyltransferase 1, mitochondrial (GPAM)
3. Linoleoyl-CoA + LPA(22:5(7Z,10Z,13Z,16Z,19Z)/0:0) => PA(22:5(7Z,10Z,13Z,16Z,19Z)/18:2(9Z,12Z)) + Coenzyme A; enzyme: 1-acyl-sn-glycerol-3-phosphate acyltransferase epsilon (AGPAT5)
4. PA(22:5(7Z,10Z,13Z,16Z,19Z)/18:2(9Z,12Z)) + Cytidine triphosphate => CDP-DG(22:5(7Z,10Z,13Z,16Z,19Z)/18:2(9Z,12Z)) + Pyrophosphate; enzyme: Phosphatidate cytidylyltransferase 2 (CDS2); EC 2.7.7.41
5. CDP-DG(22:5(7Z,10Z,13Z,16Z,19Z)/18:2(9Z,12Z)) + Glycerol 3-phosphate => Cytidine monophosphate + PGP(22:5(7Z,10Z,13Z,16Z,19Z)/18:2(9Z,12Z)); enzyme: CDP-diacylglycerol--glycerol-3-phosphate 3-phosphatidyltransferase, mitochondrial (PGS1); EC 2.7.8.5
6. Water + PGP(22:5(7Z,10Z,13Z,16Z,19Z)/18:2(9Z,12Z)) => Phosphate + PG(22:5(7Z,10Z,13Z,16Z,19Z)/18:2(9Z,12Z)); enzyme: Phosphatidylglycerophosphatase and protein-tyrosine phosphatase 1 (PTPMT1)
7. CDP-DG(22:5(7Z,10Z,13Z,16Z,19Z)/22:5(4Z,7Z,10Z,13Z,16Z)) + PG(22:5(7Z,10Z,13Z,16Z,19Z)/18:2(9Z,12Z)) => Cytidine monophosphate + CL(22:5(7Z,10Z,13Z,16Z,19Z)/18:2(9Z,12Z)/22:5(7Z,10Z,13Z,16Z,19Z)/22:5(4Z,7Z,10Z,13Z,16Z)); enzyme: Cardiolipin synthase (CRLS1)

Linked pathways
Glycolysis via Dihydroxyacetone phosphate

References
PMID 16678169, PMID 21173190, PMID 22409430, PMID 18238778, PMID 16460752, PMID 24549054, PMID 7772607, PMID 14702039, PMID 17974005